One subsystem of AGORA2 Escherichia coli DEC15B, a genome-scale metabolic model of Escherichia coli DEC15B, version 2.01: 23 reactions and 22 genes.

1. Carbamoyl-Phosphate Synthase (Glutamine-Hydrolysing), EC 6.3.5.5
   2 ATP + L-glutamine + H2O + Bicarbonate => 2 ADP + Carbamoyl phosphate + L-glutamate + 2 H+ + phosphate  (cytosol)
   Genes: 868207.3.5144_4.peg or 868207.3.5145_1.peg

2. aspartate carbamoyltransferase, EC 2.1.3.2
   L-aspartate + Carbamoyl phosphate => N-Carbamoyl-L-aspartate + H+ + phosphate  (cytosol)
   Genes: 868207.3.4933_5.peg

3. Dihydroorotase, EC 3.5.2.3
   (S)-dihydroorotate + H2O <=> N-Carbamoyl-L-aspartate + H+  (cytosol)
   Genes: 868207.3.1129_6.peg

4. CTP Synthase (Glutamine), EC 6.3.4.2
   ATP + L-glutamine + H2O + UTP => ADP + CTP + L-glutamate + 2 H+ + phosphate  (cytosol)
   Genes: 868207.3.3105_19.peg

5. dihydoorotic acid dehydrogenase (quinone8), EC 1.3.5.2
   (S)-dihydroorotate + Ubiquinone-8 => Orotate + Ubiquinol-8  (cytosol)
   Genes: 868207.3.832_7.peg

6. Orotidine-5-phosphate pyrophosphate phosphoribosyltransferase, EC 2.4.2.10
   Orotate + 5-Phospho-alpha-D-ribose 1-diphosphate => Orotidine 5-phosphate + Diphosphate  (cytosol)
   Genes: 868207.3.4145_13.peg

7. Orotidine-5-Phosphate Decarboxylase, EC 4.1.1.23
   H+ + Orotidine 5-phosphate => CO2 + UMP  (cytosol)
   Genes: 868207.3.1407_14.peg

8. dihydroorotic acid (menaquinone-8), EC 1.3.5.2
   (S)-dihydroorotate + Menaquinone 8 => Menaquinol 8 + Orotate  (cytosol)
   Genes: 868207.3.832_7.peg

9. Uridine Kinase (ATP:Uridine), EC 2.7.1.213, 2.7.1.48
   ATP + Uridine => ADP + H+ + UMP  (cytosol)
   Genes: BE29_RS13025 or WP_001295424.1 or (BE29_RS09785 or WP_000808344.1)

10. cytidine kinase (dCTP:Cytidine), EC 2.7.1.48
   Cytidine + dCTP => CMP + dCDP + H+  (cytosol)
   Genes: BE29_RS13025 or (WP_000808344.1 or BE29_RS09785)

11. cytidine kinase (dUTP:Cytidine), EC 2.7.1.48
   Cytidine + dUTP => CMP + dUDP + H+  (cytosol)
   Genes: BE29_RS13025 or (WP_000808344.1 or BE29_RS09785)

12. cytidine kinase (dATP:Cytidine), EC 2.7.1.48
   Cytidine + dATP => CMP + dADP + H+  (cytosol)
   Genes: BE29_RS13025 or (WP_000808344.1 or BE29_RS09785)

13. cytidine kinase (dGTP:Cytidine), EC 2.7.1.48
   Cytidine + dGTP => CMP + dGDP + H+  (cytosol)
   Genes: BE29_RS13025 or (BE29_RS09785 or WP_000808344.1)

14. cytidine kinase (dTTP:Cytidine), EC 2.7.1.48
   Cytidine + dTTP => CMP + dTDP + H+  (cytosol)
   Genes: BE29_RS13025 or (BE29_RS09785 or WP_000808344.1)

15. uridine kinase (GTP:Uridine), EC 2.7.1.48
   GTP + Uridine => GDP + H+ + UMP  (cytosol)
   Genes: BE29_RS13025 or WP_001295424.1 or (WP_000808344.1 or BE29_RS09785)

16. uridine kinase (ITP:Uridine), EC 2.7.1.48
   ITP(3-) + Uridine => H+ + IDP(3-) + UMP  (cytosol)
   Genes: BE29_RS13025 or WP_001295424.1 or (WP_000808344.1 or BE29_RS09785)

17. uridine kinase (UTP:Uridine), EC 2.7.1.48
   Uridine + UTP => H+ + UDP + UMP  (cytosol)
   Genes: BE29_RS13025 or (WP_000808344.1 or BE29_RS09785)

18. uridine kinase (dCTP:Uridine), EC 2.7.1.48
   dCTP + Uridine => dCDP + H+ + UMP  (cytosol)
   Genes: BE29_RS13025 or (BE29_RS09785 or WP_000808344.1)

19. uridine kinase (dUTP:Uridine), EC 2.7.1.48
   dUTP + Uridine => dUDP + H+ + UMP  (cytosol)
   Genes: BE29_RS13025 or (WP_000808344.1 or BE29_RS09785)

20. uridine kinase (dATP:Uridine), EC 2.7.1.48
   dATP + Uridine => dADP + H+ + UMP  (cytosol)
   Genes: BE29_RS13025 or (WP_000808344.1 or BE29_RS09785)

21. uridine kinase (dGTP:Uridine), EC 2.7.1.48
   dGTP + Uridine => dGDP + H+ + UMP  (cytosol)
   Genes: BE29_RS13025 or (WP_000808344.1 or BE29_RS09785)

22. uridine kinase (dTTP:Uridine), EC 2.7.1.48
   dTTP + Uridine => dTDP + H+ + UMP  (cytosol)
   Genes: BE29_RS13025 or (WP_000808344.1 or BE29_RS09785)

23. yUMP synthetase, EC 4.2.1.70
   alpha-D-Ribose 5-phosphate + uracil <=> H2O + Pseudouridine 5-phosphate  (cytosol)
   Genes: (BE29_RS07510 and BE29_RS11885) or (BE29_RS18420 and BE29_RS17620 and BE29_RS00565 and BE29_RS12490 and (WP_000079112.1 or BE29_RS10640) and (BE29_RS18655 or WP_000846343.1))

Subsystem: Pyrimidine synthesis